One subsystem of AGORA2 Escherichia coli ATCC 8739, a genome-scale metabolic model of Escherichia coli ATCC 8739, version 2.01: 6 reactions and 13 genes.

1. Retinol Dehydrogenase (All-Trans), EC 1.1.1.1, 1.1.1.105
   NAD+ + All-trans-Retinol <-> H+ + NADH + All-trans-Retinal  (cytosol)
   Genes: ECOLC_RS00645 or WP_000645192.1 or ECOLC_RS22290 or WP_000855625.1 or WP_001058802.1 or ECOLC_RS20165 or ECOLC_RS12785 or ECOLC_RS17715 or ECOLC_RS11670

2. Retinal Dehydrogenase, EC 1.2.1.36
   H2O + NAD+ + All-trans-Retinal -> 2 H+ + NADH + all-trans-retinoate  (cytosol)
   Genes: ECOLC_RS12155

3. Retinol Isomerase (11-Cis), EC 5.2.1.7
   All-trans-Retinol <-> 11-cis-retinol  (cytosol)
   Genes: WP_001216325.1

4. Long-Chain-Alcohol O-Fatty-Acyltransferase, EC 2.3.1.75, 2.3.1.76, 2.3.1.135
   Palmitoyl-CoA (n-C16:0CoA) + 11-cis-retinol <-> 11-Cis-Retinyl-Palmitate + CoA  (cytosol)
   Genes: WP_000086722.1 or ECOLC_RS07275

5. Acyl-CoA:retinol O-acyltransferase
   Acyl coenzyme A + All-trans-Retinol <-> Retinyl Ester + CoA + H+  (cytosol)
   Genes: ECOLC_RS07275 or WP_000086722.1

6. retinal:NAD+ oxidoreductase
   9-cis-Retinal + H2O + NAD+ <-> 9-cis-retinoate + 2 H+ + NADH  (cytosol)
   Genes: ECOLC_RS12155

Genes: WP_000086722.1, ECOLC_RS07275, ECOLC_RS12155, ECOLC_RS00645, WP_000645192.1, ECOLC_RS22290, WP_000855625.1, WP_001058802.1, ECOLC_RS20165, ECOLC_RS12785, ECOLC_RS17715, ECOLC_RS11670, WP_001216325.1

Subsystem: Vitamin A metabolism